One subsystem of BL7 (wtscott31/megasphaera-mjr8396c-gem), a genome-scale metabolic model of an organism or community that the file does not name: 5 reactions and 2 genes.

1. glutamine racemase, EC 5.1.1.10, 5.1.1.1
   L-Glutamine <-> D-Glutamine  (cytosol)
   Genes: APHX01000002_1_17 or APHX01000084_1_2

2. serine racemase, EC 5.1.1.10, 5.1.1.1
   L-Serine <-> D-Serine  (cytosol)
   Genes: APHX01000002_1_17 or APHX01000084_1_2

3. ornithine racemase, EC 5.1.1.10, 5.1.1.1
   Ornithine <-> D-Ornithine  (cytosol)
   Genes: APHX01000002_1_17 or APHX01000084_1_2

4. 2-Amino-3-mercaptopropionic acid racemase, EC 5.1.1.10, 5.1.1.1
   L-Cysteine <-> D-Cysteine  (cytosol)
   Genes: APHX01000002_1_17 or APHX01000084_1_2

5. amino-acid racemase, EC 5.1.1.10, 5.1.1.1
   L-Amino acid <-> D-Amino acid  (cytosol)
   Genes: APHX01000002_1_17 or APHX01000084_1_2

Subsystem: PWY-8140